One subsystem of SRR9220742.asm1 (Gibbons-Lab/2021_microbiome_course_data), a genome-scale metabolic model of an organism or community that the file does not name: 7 reactions and 13 genes.
The model file names no subsystems; reactions are grouped by the subsystem or pathway that their identifiers have in BiGG, VMH, KEGG or MetaCyc, so a group may be only a fragment of its pathway.

1. UDP N acetylglucosamine diphosphorylase, EC 2.7.7.23
   N-Acetyl-D-glucosamine 1-phosphate + H+ + UTP ⇌ Diphosphate + UDP-N-acetyl-D-galactosamine  (cytosol)
   Genes: k141_23_173

2. Glutamine synthetase, EC 6.3.1.2
   ATP + L-Glutamate + Ammonium → ADP + L-Glutamine + H+ + Phosphate  (cytosol)
   Genes: k141_31_14 or k141_31_187

3. Glutaminase, EC 1.4.1.13, 1.4.7.1, 3.5.1.2, 3.5.1.38, 4.3.3.6, 6.3.4.2, 6.3.5.2, 6.3.5.4, 6.3.5.5
   L-Glutamine + H2O → L-Glutamate + Ammonium  (cytosol)
   Genes: k141_23_263 or k141_23_336 or k141_23_512 or k141_23_513 or (k141_29_1 and k141_29_2)

4. Glutamate dehydrogenase  NAD, EC 1.4.1.2, 1.4.1.3, 1.4.1.4
   L-Glutamate + H2O + NAD+ ⇌ 2-Oxoglutarate + H+ + NADH + Ammonium  (cytosol)
   Genes: k141_19_494

5. Glutamate dehydrogenase (NADP), EC 1.4.1.13, 1.4.1.3, 1.4.1.4
   L-Glutamate + H2O + NADP+ ⇌ 2-Oxoglutarate + H+ + NADPH + Ammonium  (cytosol)
   Genes: k141_19_494 or (k141_19_455 and k141_23_264)

6. Glutamate synthase  NADH2, EC 1.4.1.14
   2-Oxoglutarate + L-Glutamine + H+ + NADH → 2 L-Glutamate + NAD+  (cytosol)
   Genes: k141_15_32 or k141_23_263 or k141_23_264 or (k141_23_263 and k141_23_264)

7. Glutamate synthase (NADPH), EC 1.4.1.13
   2-Oxoglutarate + L-Glutamine + H+ + NADPH → 2 L-Glutamate + NADP+  (cytosol)
   Genes: k141_15_32 or k141_23_263 or k141_23_264 or (k141_19_455 and k141_23_264) or (k141_23_263 and k141_23_264)

Subsystem: Glutamate metabolism